Exchange and demand reactions in Levilactobacillus brevis
Subsystem of Lactobacillus brevis strain Lb1595 (Tjmoutinho/Lactobacillus), a genome-scale metabolic model of Levilactobacillus brevis. It holds 101 reactions.

Boundary reactions, extracellular, both ways: H+; L-methionine R-oxide; Pb; Glycine; L-alanylglycine; ala-L-Thr-L; ala-L-glu-L; Salicin; Cd2+; GLUM; D-Fructose; H2O; Cu2+; Glycerol-3-phosphate; L-Arabinose; D-Mannitol; Cys-Gly; GLCN; NH3; L-Arginine; Ornithine; Ni2+; Maltose; Nicotinamide ribonucleotide; Glycerol; Gly-Met; Phosphate; L-Methionine; Choline sulfate; Zn2+; Choline; ala-L-asp-L; D-Glucose; Sucrose; Dulcose; Gly-Phe; D-Serine; L-Glutamate; GABA; L-Serine; Xylose; D-Methionine; L-Aspartate; N-Acetyl-D-glucosamine; Butyro-betaine; Gly-Cys; Ursin; XAN; Gly-Gln; Allantoin; Riboflavin; Sorbitol; D-Alanine; Galactose; Cytosine; Mg; D-Mannose; Thiamin; L-Lysine; BET; Gly-Tyr; fe3; Na+; Mn2+; Co2+; ARSENOBETAINE; L-Methionine S-oxide; Hg2+; Ala-Leu; gly-asp-L; TRHL; HYXN; crotonobetaine; gly-pro-L; Gly-Leu; O2; gly-glu-L; Ala-Gln; Uracil; L-Glutamine; met-L-ala-L; gly-asn-L; K+; LACT; Ala-His; CO2; Spermidine; Cl-; Heme; Palmitate; PAN; L-Isoleucine; Ca2+; L-Valine; meso-2,6-Diaminopimelate; L-Tryptophan; Putrescine; ocdca; Folate; Menaquinone 7.
Boundary reactions, cytosol, both ways: Biomass.